ecModel (SysBioChalmers/EnzymeConstrained_humanModels): Arginine and proline metabolism
Organism: Homo sapiens
105 reactions and 56 genes.
The model file names no subsystems; reactions are grouped by the subsystem or pathway that their identifiers have in BiGG, VMH, KEGG or MetaCyc, so a group may be only a fragment of its pathway.

- arginine -> agmatine + CO2 in the mitochondria. HMR_4191 (EC 4.1.1.19), encoded by AZIN2.
- agmatine [mitochondria] + H2O [mitochondria] + 9.25926e-05 prot_Q9BSE5 [extracellular] -> putrescine [mitochondria] + urea [mitochondria]. (No1), encoded by AGMAT.
- arginine + H2O -> pmet_HMR_3816 in the cytosol. (arm), encoded by ARG2 or ARG1.
- CO2 [mitochondria] + H2O [mitochondria] + 6.61376e-11 prot_Q9Y2D0 [extracellular] -> H+ [mitochondria] + HCO3- [mitochondria]. (No1), encoded by CA5B.
- H+ + 2 N-(omega)-hydroxyarginine + NADPH + 2 O2 -> pmet_HMR_3993 in the cytosol. (arm), encoded by NOS2 or NOS1 or NOS3.
- H+ [cytosol] + SAM [cytosol] + 1.02653e-06 prot_P17707 [extracellular] -> CO2 [cytosol] + S-adenosylmethioninamine [cytosol]. (No1), encoded by AMD1.
- putrescine [cytosol] + S-adenosylmethioninamine [cytosol] + 0.000146199 prot_P19623 [extracellular] -> 5-methylthioadenosine [cytosol] + H+ [cytosol] + spermidine [cytosol]. (No1), encoded by SRM.
- 5-methylthioadenosine [cytosol] + Pi [cytosol] + 4.7081e-05 prot_Q13126 [extracellular] -> adenine [cytosol] + methylthioribose-1p [cytosol]. (No1), encoded by MTAP.
- S-adenosylmethioninamine + spermidine -> pmet_HMR_4077 in the cytosol. (arm), encoded by SMS or SRM.
- H2O + O2 + spermidine -> pmet_HMR_6941 in the cytosol. (arm), encoded by AOC1 or AOC3 or AOC2.
- H2O + O2 + spermidine -> pmet_HMR_6944 in the cytosol. (arm), encoded by AOC1 or AOC3 or AOC2.
- acetyl-CoA + spermidine -> pmet_HMR_6938_REV in the cytosol. (reversible) (arm), encoded by SAT1 or SAT2.
- NAD+ [cytosol] + spermidine [cytosol] + 0.0185185 prot_P49366 [extracellular] -> dehydrospermidine [cytosol] + H+ [cytosol] + NADH [cytosol]. (reversible) (No1), encoded by DHPS.
- dehydrospermidine [cytosol] + H+ [cytosol] + NADH [cytosol] + 0.00584795 prot_P49366 [extracellular] -> NAD+ [cytosol] + spermidine [cytosol]. (No1), encoded by DHPS.
- dehydrospermidine [cytosol] + 0.00584795 prot_P49366 [extracellular] -> 1,3-diaminopropane [cytosol] + 1-pyrroline [cytosol]. (reversible) (No1), encoded by DHPS.
- 1,3-diaminopropane [cytosol] + 1-pyrroline [cytosol] + 0.00584795 prot_P49366 [extracellular] -> dehydrospermidine [cytosol]. (No1), encoded by DHPS.
- arginine + H+ + NADPH + O2 -> pmet_HMR_4190 in the cytosol. (arm), encoded by NOS2 or NOS1 or NOS3.
- ornithine + 3.57041e-06 prot_P11926 -> CO2 + putrescine in the extracellular. (No1), encoded by ODC1.
- H2O + O2 + putrescine -> pmet_HMR_4423 in the extracellular. (arm), encoded by AOC1 or AOC3 or AOC2.
- 4-aminobutanal + H2O + NADP+ -> pmet_HMR_4605 in the mitochondria. (arm), encoded by ALDH3A2 or ALDH2 or ALDH1B1 or ALDH9A1 or ALDH7A1.
- 4-aminobutyrate [cytosol] + ATP [cytosol] + histidine [cytosol] + 5.9577e-05 prot_A5YM72 [extracellular] -> AMP [cytosol] + homocarnosine [cytosol] + PPi [cytosol]. (No1), encoded by CARNS1.
- H2O + homocarnosine -> pmet_HMR_4607 in the cytosol. (arm), encoded by CNDP2 or CNDP1.
- AKG + O2 + proline -> pmet_HMR_4776 in the cytosol. (arm), encoded by P4HA2 or P4HA1 or P4HA3.
- NAD+ + trans-4-hydroxy-L-proline -> pmet_HMR_4778 in the cytosol. (arm), encoded by PYCR3 or PYCR2 or PYCR1 or LEFTY1.
- NAD+ + trans-4-hydroxy-L-proline -> pmet_HMR_4779 in the mitochondria. (arm), encoded by PYCR3 or PYCR2 or PYCR1 or LEFTY1.
- NADP+ + trans-4-hydroxy-L-proline -> pmet_HMR_4780 in the cytosol. (arm), encoded by PYCR3 or PYCR2 or PYCR1 or LEFTY1.
- NADP+ + trans-4-hydroxy-L-proline -> pmet_HMR_4781 in the mitochondria. (arm), encoded by PYCR3 or PYCR2 or PYCR1 or LEFTY1.
- H2O + O2 + spermine -> pmet_HMR_6931 in the cytosol. (arm), encoded by AOC1 or AOC3 or AOC2.
- H2O + O2 + spermine -> pmet_HMR_6932 in the extracellular. (arm), encoded by AOC1 or AOC3 or AOC2.
- H2O + O2 + spermine -> pmet_HMR_6933 in the peroxisome. (arm), encoded by AOC1 or AOC3 or AOC2.
- H2O + O2 + spermine monoaldehyde -> pmet_HMR_6934 in the cytosol. (arm), encoded by AOC1 or AOC3 or AOC2.
- H2O + O2 + spermine monoaldehyde -> pmet_HMR_6935 in the extracellular. (arm), encoded by AOC1 or AOC3 or AOC2.
- H2O + O2 + spermine monoaldehyde -> pmet_HMR_6936 in the peroxisome. (arm), encoded by AOC1 or AOC3 or AOC2.
- CoA + N1-acetylspermidine -> pmet_HMR_6938 in the cytosol. (arm), encoded by SAT1 or SAT2.
- CoA + N1-acetylspermidine -> pmet_HMR_6939 in the peroxisome. (arm), encoded by SAT1 or SAT2.
- H2O + O2 + spermidine -> pmet_HMR_6942 in the extracellular. (arm), encoded by AOC1 or AOC3 or AOC2.
- H2O + O2 + spermidine -> pmet_HMR_6943 in the peroxisome. (arm), encoded by AOC1 or AOC3 or AOC2.
- H2O + O2 + spermidine -> pmet_HMR_6945 in the extracellular. (arm), encoded by AOC1 or AOC3 or AOC2.
- H2O + O2 + spermidine -> pmet_HMR_6946 in the peroxisome. (arm), encoded by AOC1 or AOC3 or AOC2.
- H2O + O2 + spermidine monoaldehyde 1 -> pmet_HMR_6947 in the cytosol. (arm), encoded by AOC1 or AOC3 or AOC2.
- H2O + O2 + spermidine monoaldehyde 1 -> pmet_HMR_6948 in the extracellular. (arm), encoded by AOC1 or AOC3 or AOC2.
- H2O + O2 + spermidine monoaldehyde 1 -> pmet_HMR_6949 in the peroxisome. (arm), encoded by AOC1 or AOC3 or AOC2.
- H2O + O2 + spermidine monoaldehyde 2 -> pmet_HMR_6950 in the cytosol. (arm), encoded by AOC1 or AOC3 or AOC2.
- H2O + O2 + spermidine monoaldehyde 2 -> pmet_HMR_6951 in the extracellular. (arm), encoded by AOC1 or AOC3 or AOC2.
- H2O + O2 + spermidine monoaldehyde 2 -> pmet_HMR_6952 in the peroxisome. (arm), encoded by AOC1 or AOC3 or AOC2.
- H2O + N1-acetylspermidine + O2 -> pmet_HMR_6961 in the cytosol. (arm), encoded by SMOX or PAOX.
- arginine + H2O -> pmet_HMR_8426 in the mitochondria. (arm), encoded by ARG2 or ARG1.
- ADP + creatine-phosphate + 2 H+ -> pmet_HMR_8427 in the mitochondria. (arm), encoded by CKM or CKMT2 or CKB or CKMT1A or CKMT1B.
- FAD [mitochondria] + sarcosine [mitochondria] + THF [mitochondria] + 0.0042735 prot_Q9UL12 [extracellular] -> 5,10-methylene-THF [mitochondria] + FADH2 [mitochondria] + glycine [mitochondria]. (No1), encoded by SARDH.
- H2O + N-acetylputrescine + O2 -> pmet_HMR_8604 in the cytosol. (arm), encoded by AOC1 or MAOB or AOC3 or AOC2 or MAOA.
- H2O + N4-acetylaminobutanal + NAD+ -> pmet_HMR_8605 in the cytosol. (arm), encoded by ALDH3A2 or ALDH2 or ALDH1B1 or ALDH9A1 or ALDH7A1.
- FAD [cytosol] + proline [cytosol] + 8.29187e-06 prot_Q9UF12 [extracellular] -> 1-pyrroline-5-carboxylate [cytosol] + FADH2 [cytosol]. (No1), encoded by PRODH2.
- 1-pyrroline-5-carboxylate [cytosol] + H2O [cytosol] + 0.000185185 prot_P30038 [extracellular] -> L-glutamate 5-semialdehyde [cytosol]. (No1), encoded by ALDH4A1.
- L-glutamate 5-semialdehyde [cytosol] + 3.96825e-05 prot_P30038 [extracellular] -> 1-pyrroline-5-carboxylate [cytosol] + H2O [cytosol]. (reversible) (No1), encoded by ALDH4A1.
- 1-pyrroline-5-carboxylate + H+ + NADPH -> pmet_HMR_3833 in the cytosol. (arm), encoded by PYCR3 or PYCR2 or PYCR1 or LEFTY1.
- 1-pyrroline-5-carboxylate + H+ + NADH -> pmet_HMR_3835 in the cytosol. (arm), encoded by PYCR3 or PYCR2 or PYCR1 or LEFTY1.
- FAD + proline -> pmet_HMR_8611 in the mitochondria. (arm), encoded by PRODH or PRODH2.
- arginine + 2 NADPH + 2 O2 -> pmet_r0145 in the cytosol. L-Arginine, NADPH:Oxygen Oxidoreductase (Nitric-Oxide-Forming) (arm), encoded by NOS2 or NOS1 or NOS3.
- proline + ubiquinone -> pmet_HMR_3838_REV in the mitochondria. (reversible) (arm), encoded by PRODH or PRODH2.
- H2O + N-(omega)-hydroxyarginine + NADP+ -> pmet_HMR_4190_REV in the cytosol. (reversible) (arm), encoded by NOS2 or NOS1 or NOS3.
- ATP + creatine -> pmet_HMR_8427_REV in the mitochondria. (reversible) (arm), encoded by CKM or CKMT2 or CKB or CKMT1A or CKMT1B.
- CoA + N1,N12-diacetylspermine -> acetyl-CoA + N1-acetylspermine in the cytosol. HMR_6956, encoded by AOC1 or AOC3 or AOC2.
- acetyl-CoA + N1-acetylspermine -> CoA + N1,N12-diacetylspermine in the cytosol. (reversible), encoded by SAT1 or SAT2.
- H2O + N1,N12-diacetylspermine + O2 -> pmet_HMR_6963 in the cytosol. (arm), encoded by SMOX or PAOX.
- acetyl-CoA + putrescine -> pmet_HMR_8603 in the cytosol. (arm), encoded by SAT1 or SAT2.
- acetyl-CoA + spermine -> pmet_HMR_6929_REV in the cytosol. (reversible) (arm), encoded by SAT1 or SAT2.
- CoA + N1-acetylspermine -> pmet_HMR_6929 in the cytosol. (arm), encoded by SAT1 or SAT2.
- H2O + N1-acetylspermine + O2 -> pmet_HMR_6958 in the cytosol. (arm), encoded by SMOX or PAOX.
- CoA + N1,N12-diacetylspermine -> acetyl-CoA + N1-acetylspermine in the peroxisome. HMR_6957, no gene assigned.
- acetyl-CoA + N1-acetylspermine -> CoA + N1,N12-diacetylspermine in the peroxisome. (reversible), no gene assigned.
- H2O + N1,N12-diacetylspermine + O2 -> pmet_HMR_6964 in the peroxisome. (arm), encoded by SMOX or PAOX.
- acetyl-CoA + spermine -> pmet_HMR_6930_REV in the peroxisome. (reversible) (arm), encoded by SAT1 or SAT2.
- acetyl-CoA + spermidine -> pmet_HMR_6939_REV in the peroxisome. (reversible) (arm), encoded by SAT1 or SAT2.
- CoA + N1-acetylspermine -> pmet_HMR_6930 in the peroxisome. (arm), encoded by SAT1 or SAT2.
- H2O + N1-acetylspermine + O2 -> pmet_HMR_6959 in the peroxisome. (arm), encoded by SMOX or PAOX.
- glutamate [mitochondria] + H+ [mitochondria] + NADH [mitochondria] + 2.31481e-05 prot_P30038 [extracellular] -> H2O [mitochondria] + L-glutamate 5-semialdehyde [mitochondria] + NAD+ [mitochondria]. (No1), encoded by ALDH4A1.
- H2O [mitochondria] + L-glutamate 5-semialdehyde [mitochondria] + NAD+ [mitochondria] + 2.31481e-05 prot_P30038 [extracellular] -> glutamate [mitochondria] + H+ [mitochondria] + NADH [mitochondria]. (reversible) (No1), encoded by ALDH4A1.
- ATP [mitochondria] + glutamate [mitochondria] + 3.12707e-06 prot_P54886 [extracellular] -> ADP [mitochondria] + glutamyl-5-phosphate [mitochondria]. (No1), encoded by ALDH18A1.
- glutamyl-5-phosphate [mitochondria] + H+ [mitochondria] + NADPH [mitochondria] + 3.12707e-06 prot_P54886 [extracellular] -> L-glutamate 5-semialdehyde [mitochondria] + NADP+ [mitochondria] + Pi [mitochondria]. (No1), encoded by ALDH18A1.
- glutamate [mitochondria] + L-glutamate 5-semialdehyde [mitochondria] + 2.85339e-06 prot_P04181 [extracellular] -> AKG [mitochondria] + ornithine [mitochondria]. (reversible) (No1), encoded by OAT.
- AKG [mitochondria] + ornithine [mitochondria] + 2.85339e-06 prot_P04181 [extracellular] -> glutamate [mitochondria] + L-glutamate 5-semialdehyde [mitochondria]. (No1), encoded by OAT.
- acetyl-CoA [mitochondria] + glutamate [mitochondria] + 7.21173e-05 prot_Q8N159 [extracellular] -> CoA [mitochondria] + N-acetyl-L-glutamate [mitochondria]. (No1), encoded by NAGS.
- L-glutamate 5-semialdehyde [mitochondria] + 3.96825e-05 prot_P30038 [extracellular] -> 1-pyrroline-5-carboxylate [mitochondria] + H2O [mitochondria]. (reversible) (No1), encoded by ALDH4A1.
- 1-pyrroline-5-carboxylate [mitochondria] + H2O [mitochondria] + 0.000185185 prot_P30038 [extracellular] -> L-glutamate 5-semialdehyde [mitochondria]. (No1), encoded by ALDH4A1.
- 1-pyrroline-5-carboxylate + H+ + NADH -> pmet_HMR_3837 in the mitochondria. (arm), encoded by PYCR3 or PYCR2 or PYCR1 or LEFTY1.
- 1-pyrroline-5-carboxylate + ubiquinol -> pmet_HMR_3838 in the mitochondria. (arm), encoded by PRODH or PRODH2.
- 1-pyrroline-5-carboxylate + H+ + NADPH -> pmet_HMR_8609 in the mitochondria. (arm), encoded by PYCR3 or PYCR2 or PYCR1 or LEFTY1.
- AKG + O2 + proline -> pmet_HMR_4777 in the mitochondria. (arm), encoded by P4HA2 or P4HA1 or P4HA3.
- AKG + L-erythro-4-hydroxyglutamate -> pmet_HMR_4786 in the mitochondria. (arm), encoded by GOT1 or GOT2.
- carbamoyl-phosphate [mitochondria] + ornithine [mitochondria] + 1.48544e-06 prot_P00480 [extracellular] -> citrulline [mitochondria] + Pi [mitochondria]. (reversible) (No1), encoded by OTC.
- citrulline [mitochondria] + Pi [mitochondria] + 6.27463e-07 prot_P00480 [extracellular] -> carbamoyl-phosphate [mitochondria] + ornithine [mitochondria]. (No1), encoded by OTC.
- ornithine [cytosol] + 3.57041e-06 prot_P11926 [extracellular] -> CO2 [cytosol] + putrescine [cytosol]. (No1), encoded by ODC1.
- H2O + O2 + putrescine -> pmet_HMR_8606 in the cytosol. (arm), encoded by AOC1 or AOC2.
- creatine [cytosol] + SAH [cytosol] + 7.30994e-05 prot_Q14353 [extracellular] -> guanidinoacetate [cytosol] + SAM [cytosol]. (No1), encoded by GAMT.
- guanidinoacetate [cytosol] + SAM [cytosol] + 0.00342936 prot_Q14353 [extracellular] -> creatine [cytosol] + SAH [cytosol]. (reversible) (No1), encoded by GAMT.
- 2 H2O [mitochondria] + L-1-pyrroline-3-hydroxy-5-carboxylate [mitochondria] + NAD+ [mitochondria] + 2.31481e-05 prot_P30038 [extracellular] -> H+ [mitochondria] + L-erythro-4-hydroxyglutamate [mitochondria] + NADH [mitochondria]. (No1), encoded by ALDH4A1.
- H+ [mitochondria] + L-erythro-4-hydroxyglutamate [mitochondria] + NADH [mitochondria] + 2.31481e-05 prot_P30038 [extracellular] -> H2O [mitochondria] + L-4-hydroxyglutamate semialdehyde [mitochondria] + NAD+ [mitochondria]. (No1), encoded by ALDH4A1.
- L-4-hydroxyglutamate semialdehyde [mitochondria] + 2.31481e-05 prot_P30038 [extracellular] -> H2O [mitochondria] + L-1-pyrroline-3-hydroxy-5-carboxylate [mitochondria]. (reversible) (No1), encoded by ALDH4A1.
- 2 H2O [mitochondria] + L-1-pyrroline-3-hydroxy-5-carboxylate [mitochondria] + NADP+ [mitochondria] + 9.25926e-05 prot_P30038 [extracellular] -> H+ [mitochondria] + L-erythro-4-hydroxyglutamate [mitochondria] + NADPH [mitochondria]. (No1), encoded by ALDH4A1.
- L-erythro-4-hydroxyglutamate [mitochondria] + OAA [mitochondria] + 6.31313e-07 prot_P00505 [extracellular] -> 4-hydroxy-2-oxoglutarate [mitochondria] + aspartate [mitochondria]. (No1), encoded by GOT2.
- 4-hydroxy-2-oxoglutarate [mitochondria] + 4.55373e-05 prot_Q86XE5 [extracellular] -> glyoxalate [mitochondria] + pyruvate [mitochondria]. (No1), encoded by HOGA1.
- H2O [mitochondria] + L-1-pyrroline-3-hydroxy-5-carboxylate [mitochondria] + 2.31481e-05 prot_P30038 [extracellular] -> L-4-hydroxyglutamate semialdehyde [mitochondria]. (No1), encoded by ALDH4A1.
- H2O [mitochondria] + L-4-hydroxyglutamate semialdehyde [mitochondria] + NAD+ [mitochondria] + 2.31481e-05 prot_P30038 [extracellular] -> H+ [mitochondria] + L-erythro-4-hydroxyglutamate [mitochondria] + NADH [mitochondria]. (reversible) (No1), encoded by ALDH4A1.
- H2O [cytosol] + N-acetylornithine [cytosol] + 1.56937e-06 prot_Q03154 [extracellular] -> acetate [cytosol] + ornithine [cytosol]. (No1), encoded by ACY1.
- acetate [cytosol] + ornithine [cytosol] + 1.56937e-06 prot_Q03154 [extracellular] -> H2O [cytosol] + N-acetylornithine [cytosol]. (reversible) (No1), encoded by ACY1.

Genes: AZIN2, AOC1, AOC3, AOC2, SAT1, SAT2, ALDH4A1, OAT, OTC, ARG2, ARG1, PYCR3, PYCR2, PYCR1, LEFTY1, PRODH, PRODH2, ALDH18A1, CA5B, NOS2, NOS1, NOS3, AMD1, SRM, SMS, ODC1, AGMAT, GAMT, ALDH3A2, ALDH2, ALDH1B1, ALDH9A1, ALDH7A1, CARNS1, CNDP2, CNDP1, P4HA2, P4HA1, P4HA3, GOT1, GOT2, HOGA1, MTAP, SMOX, PAOX, DHPS, NAGS, ACY1, CKM, CKMT2, CKB, CKMT1A, CKMT1B, SARDH, MAOB, MAOA